Sulfur cycle - Azonexus hydrophilus
KEGG pathway ahv01320
Organism: Azonexus hydrophilus (Prokaryotes > Bacteria > Betaproteobacteria > Azonexus)
The steps and any description are KEGG's general ones. This genome's genes are matched to them by orthology.
Class: Pathway map

Reactions:
Sulfate => Adenylyl sulfate. ATP + Sulfate <=> Diphosphate + Adenylyl sulfate (R00529, EC 2.7.7.4). Catalysed by sulfate adenylyltransferase subunit 1: cysN (AADV58_07875); sulfate adenylyltransferase subunit 2: cysD (AADV58_07880).
3'-Phosphoadenylyl sulfate => Sulfite. Thioredoxin + 3'-Phosphoadenylyl sulfate <=> Thioredoxin disulfide + Sulfite + Adenosine 3',5'-bisphosphate (R02021, EC 1.8.4.8). Catalysed by phosphoadenosine phosphosulfate reductase: AADV58_07985.
Sulfite => Hydrogen sulfide. Hydrogen sulfide + 3 NADP+ + 3 H2O <=> Sulfite + 3 NADPH + 3 H+ (R00858, EC 1.8.1.2). Catalysed by sulfite reductase (NADPH) hemoprotein beta-component: AADV58_07995.
Thiosulfate => Tetrathionate. 2 Thiosulfate + 2 Ferricytochrome c <=> Tetrathionate + 2 Ferrocytochrome c (R00029, EC 1.8.2.2). Catalysed by thiosulfate dehydrogenase: AADV58_12535.
Thiosulfate => Sulfate. Thiosulfate + 5 H2O + 8 Ferricytochrome c <=> 2 Sulfate + 8 Ferrocytochrome c + 10 H+ (R10151). Catalysed by L-cysteine S-thiosulfotransferase: soxA (AADV58_14160); L-cysteine S-thiosulfotransferase: soxX (AADV58_14155); S-sulfosulfanyl-L-cysteine sulfohydrolase: soxB (AADV58_14150); sulfane dehydrogenase subunit SoxC: soxC (AADV58_14180); sulfur-oxidizing protein SoxY: soxY (AADV58_13960), soxY (AADV58_14170); sulfur-oxidizing protein SoxZ: soxZ (AADV58_13965), soxZ (AADV58_14165); S-disulfanyl-L-cysteine oxidoreductase SoxD: AADV58_14175.
Hydrogen sulfide => Sulfur. Hydrogen sulfide + 2 Ferricytochrome c <=> Sulfur + 2 Ferrocytochrome c + 2 H+ (R09499, EC 1.8.2.3). Catalysed by sulfide dehydrogenase [flavocytochrome c] flavoprotein chain: AADV58_14195; cytochrome subunit of sulfide dehydrogenase: AADV58_14190.
Hydrogen sulfide => L-Cysteine. O-Acetyl-L-serine + Hydrogen sulfide <=> L-Cysteine + Acetate (R00897, EC 2.5.1.47). Catalysed by cysteine synthase: cysK (AADV58_02040).

Modules complete in this genome:
Cysteine biosynthesis, serine => cysteine (M00021)
Sulfur oxidation, SOX system, thiosulfate => sulfate (M00595)
Sulfide oxidation, sulfide => sulfur (M00985)
